A KEGG organism pathway
Organism: Candidatus Riesia pediculicola (Prokaryotes > Bacteria > Enterobacteria > Riesia)
Projected from a reference pathway through KEGG orthologs, so not all of it need apply to this organism.
Only part of this genome's gene assignments is listed here.

[Reaction sequence 1]
1) Phosphoenolpyruvate + D-Erythrose 4-phosphate => 2-Dehydro-3-deoxy-D-arabino-heptonate 7-phosphate. Phosphoenolpyruvate + D-Erythrose 4-phosphate + H2O <=> 2-Dehydro-3-deoxy-D-arabino-heptonate 7-phosphate + Orthophosphate (R01826, EC 2.5.1.54). Catalysed by 3-deoxy-7-phosphoheptulonate synthase: RIEPE_0142.
2) 2-Dehydro-3-deoxy-D-arabino-heptonate 7-phosphate => 3-Dehydroquinate. 2-Dehydro-3-deoxy-D-arabino-heptonate 7-phosphate <=> 3-Dehydroquinate + Orthophosphate (R03083, EC 4.2.3.4). Catalysed by 3-dehydroquinate synthase: RIEPE_0534.
3) 3-Dehydroquinate => 3-Dehydroshikimate. 3-Dehydroquinate <=> 3-Dehydroshikimate + H2O (R03084, EC 4.2.1.10). Catalysed by 3-dehydroquinate dehydratase II: aroQ1 (RIEPE_0006), aroQ2 (RIEPE_0015).
4) 3-Dehydroshikimate => Shikimate. Shikimate + NADP+ <=> 3-Dehydroshikimate + NADPH + H+ (R02413, EC 1.1.1.25). Catalysed by shikimate dehydrogenase: aroE (RIEPE_0420).
5) Shikimate => Shikimate 3-phosphate. ATP + Shikimate <=> ADP + Shikimate 3-phosphate (R02412, EC 2.7.1.71). Catalysed by shikimate kinase: aroK (RIEPE_0533).
6) Shikimate 3-phosphate => 5-O-(1-Carboxyvinyl)-3-phosphoshikimate. Phosphoenolpyruvate + Shikimate 3-phosphate <=> Orthophosphate + 5-O-(1-Carboxyvinyl)-3-phosphoshikimate (R03460, EC 2.5.1.19). Catalysed by 3-phosphoshikimate 1-carboxyvinyltransferase: aroA (RIEPE_0193).
7) 5-O-(1-Carboxyvinyl)-3-phosphoshikimate => Chorismate. 5-O-(1-Carboxyvinyl)-3-phosphoshikimate <=> Chorismate + Orthophosphate (R01714, EC 4.2.3.5). Catalysed by chorismate synthase: aroC (RIEPE_0501).

[Reaction sequence 2]
1) Glycerone phosphate <=> D-Glyceraldehyde 3-phosphate. D-Glyceraldehyde 3-phosphate <=> Glycerone phosphate (R01015, EC 5.3.1.1). Catalysed by triosephosphate isomerase (TIM): tpiA (RIEPE_0382).
2) D-Glyceraldehyde 3-phosphate <=> 3-Phospho-D-glyceroyl phosphate. D-Glyceraldehyde 3-phosphate + Orthophosphate + NAD+ <=> 3-Phospho-D-glyceroyl phosphate + NADH + H+ (R01061, EC 1.2.1.12). Catalysed by glyceraldehyde 3-phosphate dehydrogenase (phosphorylating): gap (RIEPE_0127).
3) 3-Phospho-D-glyceroyl phosphate <=> 3-Phospho-D-glycerate. ATP + 3-Phospho-D-glycerate <=> ADP + 3-Phospho-D-glyceroyl phosphate (R01512, EC 2.7.2.3). Catalysed by phosphoglycerate kinase: pgk (RIEPE_0220).
4) 3-Phospho-D-glycerate <=> 2-Phospho-D-glycerate. 2-Phospho-D-glycerate <=> 3-Phospho-D-glycerate (R01518, EC 5.4.2.11). Catalysed by 2,3-bisphosphoglycerate-dependent phosphoglycerate mutase: RIEPE_0237.
5) 2-Phospho-D-glycerate <=> Phosphoenolpyruvate. 2-Phospho-D-glycerate <=> Phosphoenolpyruvate + H2O (R00658, EC 4.2.1.11). Catalysed by enolase 1/2/3: eno (RIEPE_0213).
6) Phosphoenolpyruvate => Pyruvate. ATP + Pyruvate <=> ADP + Phosphoenolpyruvate (R00200, EC 2.7.1.40). Catalysed by pyruvate kinase: pyk (RIEPE_0132).

[Reaction sequence 3]
1) D-Fructose 6-phosphate + D-Glyceraldehyde 3-phosphate <=> D-Erythrose 4-phosphate + D-Xylulose 5-phosphate (R01067, EC 2.2.1.1). Catalysed by transketolase: tkt (RIEPE_0218).
2) D-Erythrose 4-phosphate + D-Fructose 6-phosphate <=> Sedoheptulose 7-phosphate + D-Glyceraldehyde 3-phosphate. Sedoheptulose 7-phosphate + D-Glyceraldehyde 3-phosphate <=> D-Erythrose 4-phosphate + D-Fructose 6-phosphate (R08575, EC 2.2.1.2). Catalysed by transaldolase: RIEPE_0546.
3) Sedoheptulose 7-phosphate + D-Glyceraldehyde 3-phosphate <=> D-Ribose 5-phosphate + D-Xylulose 5-phosphate (R01641, EC 2.2.1.1). Catalysed by transketolase: tkt.
4) D-Xylulose 5-phosphate <=> D-Ribulose 5-phosphate. D-Ribulose 5-phosphate <=> D-Xylulose 5-phosphate (R01529, EC 5.1.3.1). Catalysed by ribulose-phosphate 3-epimerase: rpe (RIEPE_0536).
5) D-Ribulose 5-phosphate <=> D-Ribose 5-phosphate. D-Ribose 5-phosphate <=> D-Ribulose 5-phosphate (R01056, EC 5.3.1.6). Catalysed by ribose 5-phosphate isomerase A: rpiA (RIEPE_0117).

[Reaction sequence 4 (genes listed for only part of it)]
1) L-Aspartate => 4-Phospho-L-aspartate. ATP + L-Aspartate <=> ADP + 4-Phospho-L-aspartate (R00480, EC 2.7.2.4). Catalysed by aspartate kinase: RIEPE_0545.
2) 4-Phospho-L-aspartate => L-Aspartate 4-semialdehyde. L-Aspartate 4-semialdehyde + Orthophosphate + NADP+ <=> 4-Phospho-L-aspartate + NADPH + H+ (R02291, EC 1.2.1.11). Catalysed by aspartate-semialdehyde dehydrogenase: asd (RIEPE_0152).
3) L-Aspartate 4-semialdehyde => (2S,4S)-4-Hydroxy-2,3,4,5-tetrahydrodipicolinate. L-Aspartate 4-semialdehyde + Pyruvate <=> (2S,4S)-4-Hydroxy-2,3,4,5-tetrahydrodipicolinate + H2O (R10147, EC 4.3.3.7). Catalysed by 4-hydroxy-tetrahydrodipicolinate synthase: dapA (RIEPE_0147).
4) (2S,4S)-4-Hydroxy-2,3,4,5-tetrahydrodipicolinate => 2,3,4,5-Tetrahydrodipicolinate. 2,3,4,5-Tetrahydrodipicolinate + NAD+ + H2O <=> (2S,4S)-4-Hydroxy-2,3,4,5-tetrahydrodipicolinate + NADH + H+ (R04198, EC 1.17.1.8). Catalysed by 4-hydroxy-tetrahydrodipicolinate reductase: dapB (RIEPE_0556). Alternatively: 2,3,4,5-Tetrahydrodipicolinate + NADP+ + H2O <=> (2S,4S)-4-Hydroxy-2,3,4,5-tetrahydrodipicolinate + NADPH + H+ (R04199, EC 1.17.1.8). Catalysed by 4-hydroxy-tetrahydrodipicolinate reductase: dapB.
5) 2,3,4,5-Tetrahydrodipicolinate => N-Succinyl-2-L-amino-6-oxoheptanedioate. Succinyl-CoA + 2,3,4,5-Tetrahydrodipicolinate + H2O <=> CoA + N-Succinyl-2-L-amino-6-oxoheptanedioate (R04365, EC 2.3.1.117). Catalysed by 2,3,4,5-tetrahydropyridine-2,6-dicarboxylate N-succinyltransferase: dapD (RIEPE_0363).
6) N-Succinyl-2-L-amino-6-oxoheptanedioate => N-Succinyl-LL-2,6-diaminoheptanedioate. Reaction R04475.
7) N-Succinyl-LL-2,6-diaminoheptanedioate => LL-2,6-Diaminoheptanedioate. N-Succinyl-LL-2,6-diaminoheptanedioate + H2O <=> Succinate + LL-2,6-Diaminoheptanedioate (R02734, EC 3.5.1.18). Catalysed by succinyl-diaminopimelate desuccinylase: dapE (RIEPE_0181).
8) LL-2,6-Diaminoheptanedioate <=> meso-2,6-Diaminoheptanedioate (R02735, EC 5.1.1.7). Catalysed by diaminopimelate epimerase: dapF (RIEPE_0246).
9) meso-2,6-Diaminoheptanedioate => L-Lysine. Reaction R00451.

[Reaction sequence 5 (genes listed for only part of it)]
1) D-Ribulose 5-phosphate + Formaldehyde <=> D-arabino-Hex-3-ulose 6-phosphate. Reaction R05338.
2) D-arabino-Hex-3-ulose 6-phosphate <=> D-Fructose 6-phosphate. Reaction R05339.
3) D-Fructose 6-phosphate <=> D-Fructose 1,6-bisphosphate. ATP + D-Fructose 6-phosphate <=> ADP + D-Fructose 1,6-bisphosphate (R00756, EC 2.7.1.11). Catalysed by 6-phosphofructokinase 1: pfkA (RIEPE_0034).
4) D-Fructose 1,6-bisphosphate <=> D-Glyceraldehyde 3-phosphate. D-Fructose 1,6-bisphosphate <=> Glycerone phosphate + D-Glyceraldehyde 3-phosphate (R01068, EC 4.1.2.13). Catalysed by fructose-bisphosphate aldolase, class II: fbaA (RIEPE_0221).

[Further reactions]
- L-Methionine => S-Adenosyl-L-methionine. Orthophosphate + Diphosphate + S-Adenosyl-L-methionine <=> ATP + L-Methionine + H2O (R00177, EC 2.5.1.6). Catalysed by S-adenosylmethionine synthetase: metK (RIEPE_0490).
- S-Adenosyl-L-homocysteine => S-Ribosyl-L-homocysteine. S-Adenosyl-L-homocysteine + H2O <=> S-Ribosyl-L-homocysteine + Adenine (R00194, EC 3.2.2.9). Catalysed by adenosylhomocysteine nucleosidase: mtnN (RIEPE_0209).
- 3-Phosphonooxypyruvate <=> O-Phospho-L-serine. O-Phospho-L-serine + 2-Oxoglutarate <=> 3-Phosphonooxypyruvate + L-Glutamate (R04173, EC 2.6.1.52). Catalysed by phosphoserine aminotransferase: RIEPE_0192.
- D-Ribose 5-phosphate => 5-Phospho-alpha-D-ribose 1-diphosphate. ATP + D-Ribose 5-phosphate <=> AMP + 5-Phospho-alpha-D-ribose 1-diphosphate (R01049, EC 2.7.6.1). Catalysed by ribose-phosphate pyrophosphokinase: RIEPE_0465.
- Glycine <=> L-Serine. 5,10-Methylenetetrahydrofolate + Glycine + H2O <=> Tetrahydrofolate + L-Serine (R00945, EC 2.1.2.1). Catalysed by glycine hydroxymethyltransferase: glyA (RIEPE_0331).

Name of this pathway: Biosynthesis of amino acids - Candidatus Riesia pediculicola
KEGG pathway rip01230
Class: Pathway map

[Modules complete in this genome]
- Shikimate pathway, phosphoenolpyruvate + erythrose-4P => chorismate (M00022)
- Glycolysis, core module involving three-carbon compounds (M00002)
- PRPP biosynthesis, ribose-5P => PRPP (M00005)
- Pentose phosphate pathway, non-oxidative phase, fructose-6P => ribose-5P (M00007)
